One subsystem of Lactobacillus rhamnosus LOCK900 (Tjmoutinho/Lactobacillus), a genome-scale metabolic model of Lacticaseibacillus rhamnosus: 45 reactions and 39 genes.
The model file names no subsystems; reactions are grouped by the subsystem or pathway that their identifiers have in BiGG, VMH, KEGG or MetaCyc, so a group may be only a fragment of its pathway.

- ATP + CMP + H+ <=> ADP + CDP in the cytosol. ATP:CMP phosphotransferase (EC 2.7.4.14, 2.7.4.25), encoded by 1316933_._3_._peg_._1321.
- CDP + trdrd => H2O + dCDP + trdox in the cytosol. 2'-Deoxycytidine diphosphate:oxidized-thioredoxin 2'-oxidoreductase (EC 1.17.4.1), encoded by 1316933_._3_._peg_._1414 and 1316933_._3_._peg_._1415 and 1316933_._3_._peg_._685.
- ATP + dCDP <=> ADP + dCTP in the cytosol. ATP:dCDP phosphotransferase (EC 2.7.4.6), encoded by 1316933_._3_._peg_._675.
- 2 H2O + dCTP <=> PPi + NH3 + H+ + dUMP in the cytosol. dCTP aminohydrolase (dUMP-forming) (EC 3.5.4.30), encoded by 1316933_._3_._peg_._1463.
- ATP + Deoxyuridine <=> ADP + H+ + dUMP in the cytosol. ATP:deoxyuridine 5'-phosphotransferase (EC 2.7.1.21), encoded by 1316933_._3_._peg_._1094.
- ATP + H+ + dUMP <=> ADP + dUDP in the cytosol. ATP:dUMP phosphotransferase (EC 2.7.4.4, 2.7.4.9), encoded by 1316933_._3_._peg_._1582.
- ATP + dUDP <=> ADP + dUTP in the cytosol. ATP:dUDP phosphotransferase (EC 2.7.4.6), encoded by 1316933_._3_._peg_._675.
- H2O + dUTP => PPi + 2 H+ + dUMP in the cytosol. dUTP nucleotidohydrolase (EC 3.6.1.19, 3.6.1.23), encoded by 1316933_._3_._peg_._2256 or 1316933_._3_._peg_._794.
- 5-10-Methylenetetrahydrofolate + dUMP => dTMP + Dihydrofolate in the cytosol. 5,10-Methylenetetrahydrofolate:dUMP C-methyltransferase (EC 2.1.1.45), encoded by 1316933_._3_._peg_._1331.
- ATP + Thymidine <=> ADP + H+ + dTMP in the cytosol. ATP:thymidine 5'-phosphotransferase (EC 2.7.1.21), encoded by 1316933_._3_._peg_._1094.
- ATP + H+ + dTMP <=> ADP + dTDP in the cytosol. ATP:dTMP phosphotransferase (EC 2.7.4.12, 2.7.4.13, 2.7.4.9), encoded by 1316933_._3_._peg_._2177.
- ATP + dTDP <=> ADP + TTP in the cytosol. ATP:dTDP phosphotransferase (EC 2.7.4.6), encoded by 1316933_._3_._peg_._675.
- ATP + H+ + dCMP <=> ADP + dCDP in the cytosol. ATP:dCMP phosphotransferase (EC 2.7.4.14, 2.7.4.25), encoded by 1316933_._3_._peg_._1321.
- NADPH + H+ + trdox <=> NADP + trdrd in the cytosol. NADPH:oxidized-thioredoxin oxidoreductase (EC 1.6.4.5, 1.8.1.9), encoded by 1316933_._3_._peg_._751 or 1316933_._3_._peg_._841.
- CTP + trdrd => H2O + dCTP + trdox in the cytosol. 2'-Deoxyuridine 5'-triphosphate:oxydized-thioredoxin 2'-oxidoreductase (EC 1.17.4.2), encoded by 1316933_._3_._peg_._133.
- UTP + trdrd => H2O + dUTP + trdox in the cytosol. 2'-Deoxyuridine 5'-triphosphate:oxydized-thioredoxin 2'-oxidoreductase (EC 1.17.4.2), encoded by 1316933_._3_._peg_._133.
- UDP + trdrd => H2O + dUDP + trdox in the cytosol. 2'-Deoxyuridine 5'-diphosphate:oxidized-thioredoxin 2'-oxidoreductase (EC 1.17.4.1), encoded by 1316933_._3_._peg_._1414 and 1316933_._3_._peg_._1415 and 1316933_._3_._peg_._685.
- ATP + CDP <=> ADP + CTP in the cytosol. ATP:CDP phosphotransferase (EC 2.7.4.6), encoded by 1316933_._3_._peg_._675.
- ATP + NH3 + UTP <=> ADP + Phosphate + CTP + 2 H+ in the cytosol. UTP:ammonia ligase(ADP-forming) (EC 6.3.4.2), encoded by 1316933_._3_._peg_._2485 or 1316933_._3_._peg_._2751.
- H2O + H+ + dCMP => NH3 + dUMP in the cytosol. dCMP aminohydrolase (EC 3.5.4.12), encoded by 1316933_._3_._peg_._1427.
- H2O + S-Dihydroorotate <=> H+ + N-Carbamoyl-L-aspartate in the cytosol. (S)-Dihydroorotate amidohydrolase (EC 3.5.2.3), encoded by 1316933_._3_._peg_._1397.
- ITP + Cytidine <=> CMP + H+ + IDP in the cytosol. ITP:cytidine 5'-phosphotransferase (EC 2.7.1.48), encoded by 1316933_._3_._peg_._1321.
- ITP + Uridine <=> H+ + IDP + UMP in the cytosol. ITP:uridine 5'-phosphotransferase (EC 2.7.1.48), encoded by 1316933_._3_._peg_._1622.
- GTP + Uridine <=> GDP + H+ + UMP in the cytosol. GTP:uridine 5'-phosphotransferase (EC 2.7.1.48), encoded by 1316933_._3_._peg_._1622.
- ATP + H+ + UMP <=> ADP + UDP in the cytosol. ATP:UMP phosphotransferase (EC 2.7.4.14, 2.7.4.22, 2.7.4.4), encoded by 1316933_._3_._peg_._2404 or 1316933_._3_._peg_._1582.
- ATP + Uridine <=> ADP + H+ + UMP in the cytosol. ATP:uridine 5'-phosphotransferase (EC 2.7.1.48), encoded by 1316933_._3_._peg_._1622.
- GTP + Cytidine <=> GDP + CMP + H+ in the cytosol. GTP:cytidine 5'-phosphotransferase (EC 2.7.1.-, 2.7.1.48), encoded by 1316933_._3_._peg_._1622.
- H2O + 2',3'-Cyclic CMP => H+ + 3'-CMP in the cytosol. 2',3'-Cyclic CMP 3'-nucleotidohydrolase (EC 3.1.4.16), encoded by 1316933_._3_._peg_._1303.
- H2O + 2',3'-Cyclic UMP => H+ + 3'-UMP in the cytosol. 2',3'-Cyclic UMP 3'-nucleotidohydrolase (EC 3.1.4.16), encoded by 1316933_._3_._peg_._1303.
- H2O + 2 ATP + L-Glutamine + H2CO3 => 2 ADP + Phosphate + L-Glutamate + 2 H+ + Carbamoylphosphate in the cytosol. hydrogen-carbonate:L-glutamine amido-ligase (ADP-forming, carbamate-phosphorylating) (EC 6.3.5.5), encoded by (1316933_._3_._peg_._1395 or 1316933_._3_._peg_._1396) and 1316933_._3_._peg_._1394.
- L-Aspartate + Carbamoylphosphate => Phosphate + H+ + N-Carbamoyl-L-aspartate in the cytosol. Carbamoyl-phosphate:L-aspartate carbamoyltransferase (EC 2.1.3.2), encoded by 1316933_._3_._peg_._1398.
- ATP + Cytidine <=> ADP + CMP + H+ in the cytosol. ATP:cytidine 5'-phosphotransferase (EC 2.7.1.-, 2.7.1.213, 2.7.1.48), encoded by 1316933_._3_._peg_._1622.
- H2O + H+ + Deoxycytidine => NH3 + Deoxyuridine in the cytosol. Deoxycytidine aminohydrolase (EC 3.5.4.14, 3.5.4.5), encoded by 1316933_._3_._peg_._1463 or 1316933_._3_._peg_._1591.
- Phosphate + Deoxyuridine <=> Uracil + deoxyribose-1-phosphate in the cytosol. deoxyuridine:orthophosphate 2-deoxy-D-ribosyltransferase (EC 2.4.2.1, 2.4.2.23, 2.4.2.3), encoded by 1316933_._3_._peg_._297 or 1316933_._3_._peg_._2122.
- Uracil + ribose-5-phosphate => H2O + Pseudouridine 5'-phosphate in the cytosol. uracil hydro-lyase (adding D-ribose 5-phosphate;pseudouridine-5'-phosphate-forming) (EC 3.2.-.-, 4.2.1.70), encoded by 1316933_._3_._peg_._1315 and 1316933_._3_._peg_._1402 and 1316933_._3_._peg_._777.
- Uracil + PRPP => PPi + H+ + UMP in the cytosol. UMP:diphosphate phospho-alpha-D-ribosyltransferase (EC 2.4.2.9), encoded by 1316933_._3_._peg_._1100 and 1316933_._3_._peg_._1400.
- Phosphate + Uridine <=> Uracil + Ribose 1-phosphate in the cytosol. Uridine:phosphate alpha-D-ribosyltransferase (EC 2.4.2.2, 2.4.2.3), encoded by 1316933_._3_._peg_._2122 or 1316933_._3_._peg_._2277.
- Phosphate + Cytidine <=> Cytosine + Ribose 1-phosphate in the cytosol. Cytidine:orthophosphate alpha-D-ribosyltransferase (EC 2.4.2.2), encoded by 1316933_._3_._peg_._2122.
- O2 + S-Dihydroorotate => H2O2 + Orotate in the cytosol. (S)-dihydroorotate:fumarate oxidoreductase (EC 1.3.3.1, 1.3.98.1), encoded by 1316933_._3_._peg_._1695.
- PRPP + Orotate => PPi + H+ + Orotidylic acid in the cytosol. Orotidine-5'-phosphate:diphosphate phospho-alpha-D-ribosyl-transferase (EC 2.4.2.10), encoded by 1316933_._3_._peg_._1391 or 1316933_._3_._peg_._1713.
- H+ + Orotidylic acid => CO2 + UMP in the cytosol. orotidine-5'-phosphate carboxy-lyase (UMP-forming) (EC 4.1.1.23), encoded by 1316933_._3_._peg_._1392.
- H2O + H+ + Cytidine => NH3 + Uridine in the cytosol. Cytidine aminohydrolase (EC 3.5.4.5), encoded by 1316933_._3_._peg_._1463 or 1316933_._3_._peg_._1591.
- ATP + UDP <=> ADP + UTP in the cytosol. ATP:UDP phosphotransferase (EC 2.7.4.6), encoded by 1316933_._3_._peg_._675.
- H2O + ATP + L-Glutamine + UTP => ADP + Phosphate + L-Glutamate + CTP + 2 H+ in the cytosol. UTP:L-glutamine amido-ligase (ADP-forming) (EC 6.3.4.2), encoded by 1316933_._3_._peg_._2485 or 1316933_._3_._peg_._2751.
- UTP + Cytidine <=> UDP + CMP + H+ in the cytosol. UTP:cytidine 5'-phosphotransferase (EC 2.7.1.48), encoded by 1316933_._3_._peg_._1622.

Subsystem: Pyrimidine metabolism